# Metabolic pathways - Coprococcus sp. ART55/1 (part 4 of 4)
KEGG pathway coo01100
Organism: Coprococcus sp. ART55/1 (Prokaryotes > Bacteria > Clostridia > Coprococcus)
Projected from a reference pathway through KEGG orthologs, so not all of it need apply to this organism.

Further reactions:
  UMP <=> Uridine. dGTP + Uridine <=> dGDP + UMP (R01880). Catalysed by uridine kinase: CCU_12690.
  UMP <=> Uridine. dTTP + Uridine <=> dTDP + UMP (R02097). Catalysed by uridine kinase: CCU_12690.
  UMP <=> Uridine. dCTP + Uridine <=> dCDP + UMP (R02327). Catalysed by uridine kinase: CCU_12690.
  UMP <=> Uridine. dUTP + Uridine <=> dUDP + UMP (R02332). Catalysed by uridine kinase: CCU_12690.
  Thiamin diphosphate <=> Thiamin triphosphate. Thiamin diphosphate + ADP <=> Thiamin triphosphate + AMP (R11319, EC 2.7.4.3). Catalysed by adenylate kinase: CCU_10390.
  meso-2,6-Diaminoheptanedioate <=> UDP-N-acetylmuramoyl-L-alanyl-gamma-D-glutamyl-meso-2,6-diaminopimelate. ATP + UDP-N-acetylmuramoyl-L-alanyl-D-glutamate + meso-2,6-Diaminoheptanedioate <=> ADP + Orthophosphate + UDP-N-acetylmuramoyl-L-alanyl-gamma-D-glutamyl-meso-2,6-diaminopimelate (R02788, EC 6.3.2.13). Catalysed by UDP-N-acetylmuramoyl-L-alanyl-D-glutamate--2,6-diaminopimelate ligase: CCU_24520.
  UDP-N-acetylmuramoyl-L-alanyl-gamma-D-glutamyl-meso-2,6-diaminopimelate <=> UDP-N-acetylmuramoyl-L-alanyl-D-glutamyl-6-carboxy-L-lysyl-D-alanyl-D-alanine. ATP + UDP-N-acetylmuramoyl-L-alanyl-gamma-D-glutamyl-meso-2,6-diaminopimelate + D-Alanyl-D-alanine <=> ADP + Orthophosphate + UDP-N-acetylmuramoyl-L-alanyl-D-glutamyl-6-carboxy-L-lysyl-D-alanyl-D-alanine (R04617, EC 6.3.2.10). Catalysed by UDP-N-acetylmuramoyl-tripeptide--D-alanyl-D-alanine ligase: CCU_11950.
  UDP-N-acetylmuramoyl-L-alanyl-D-glutamyl-6-carboxy-L-lysyl-D-alanyl-D-alanine <=> Undecaprenyl-diphospho-N-acetylmuramoyl-L-alanyl-D-glutamyl-meso-2,6-diaminopimeloyl-D-alanyl-D-alanine. UDP-N-acetylmuramoyl-L-alanyl-D-glutamyl-6-carboxy-L-lysyl-D-alanyl-D-alanine + di-trans,poly-cis-Undecaprenyl phosphate <=> UMP + Undecaprenyl-diphospho-N-acetylmuramoyl-L-alanyl-D-glutamyl-meso-2,6-diaminopimeloyl-D-alanyl-D-alanine (R05630, EC 2.7.8.13). Catalysed by phospho-N-acetylmuramoyl-pentapeptide-transferase: CCU_01140.
  Undecaprenyl-diphospho-N-acetylmuramoyl-L-alanyl-D-glutamyl-meso-2,6-diaminopimeloyl-D-alanyl-D-alanine <=> Undecaprenyl-diphospho-N-acetylmuramoyl-(N-acetylglucosamine)-L-alanyl-D-glutamyl-meso-2,6-diaminopimeloyl-D-alanyl-D-alanine. Undecaprenyl-diphospho-N-acetylmuramoyl-L-alanyl-D-glutamyl-meso-2,6-diaminopimeloyl-D-alanyl-D-alanine + UDP-N-acetyl-alpha-D-glucosamine <=> Undecaprenyl-diphospho-N-acetylmuramoyl-(N-acetylglucosamine)-L-alanyl-D-glutamyl-meso-2,6-diaminopimeloyl-D-alanyl-D-alanine + UDP (R05032, EC 2.4.1.227). Catalysed by UDP-N-acetylglucosamine--N-acetylmuramyl-(pentapeptide) pyrophosphoryl-undecaprenol N-acetylglucosamine transferase: CCU_20410.
  Sucrose <=> D-Glucose + D-Fructose. Sucrose + H2O <=> D-Fructose + D-Glucose (R00801, EC 3.2.1.20, 3.2.1.26). Catalysed by alpha-glucosidase: CCU_09540, CCU_09660, CCU_21880; beta-fructofuranosidase: CCU_07170, CCU_14190, CCU_17380.
  Sucrose <=> D-Fructose. Sucrose + Amylose <=> D-Fructose + Amylose (R01823, EC 2.4.1.4). Catalysed by amylosucrase: CCU_01540.
  Cellobiose <=> D-Glucose. Cellobiose + H2O <=> 2 D-Glucose (R00306, EC 3.2.1.21). Catalysed by beta-glucosidase: CCU_13560.
  Cellobiose <=> D-Glucose 1-phosphate. Cellobiose + Orthophosphate <=> D-Glucose 1-phosphate + D-Glucose (R00952, EC 2.4.1.20). Catalysed by cellobiose phosphorylase: CCU_20060.
  Cellulose <=> Cellodextrin. Cellulose + H2O <=> Cellulose + Cellodextrin (R11307, EC 3.2.1.4). Catalysed by endoglucanase: CCU_08490, CCU_17750, CCU_20020, CCU_20620, CCU_24920, CCU_25500.
  Cellodextrin <=> Cellobiose. Cellodextrin + (n-2) H2O <=> (n-2) D-Glucose + Cellobiose (R02887, EC 3.2.1.21). Catalysed by beta-glucosidase: CCU_13560.
  Cellodextrin <=> Cellobiose (R11308, EC 3.2.1.4). Catalysed by endoglucanase: CCU_08490, CCU_17750, CCU_20020, CCU_20620, CCU_24920, CCU_25500.
  beta-D-Glucoside <=> D-Glucose. beta-D-Glucoside + H2O <=> D-Glucose + ROH (R03527, EC 3.2.1.21). Catalysed by beta-glucosidase: CCU_13560.
  Phenylacetyl-CoA <=> Phenylacetic acid. Phenylacetyl-CoA + H2O <=> Phenylacetic acid + CoA (R09840, EC 3.1.2.-). Catalysed by acyl-CoA thioesterase: CCU_02670.
  Nicotinate D-ribonucleotide <=> Nicotinate. Nicotinate D-ribonucleotide + Diphosphate + ADP + Orthophosphate <=> Nicotinate + 5-Phospho-alpha-D-ribose 1-diphosphate + ATP + H2O + H+ (R01724, EC 6.3.4.21). Catalysed by nicotinate phosphoribosyltransferase: CCU_20290.
  Nicotinate D-ribonucleotide <=> Deamino-NAD+. Deamino-NAD+ + H2O <=> AMP + Nicotinate D-ribonucleotide (R03004, EC 3.6.1.22). Catalysed by NAD+ diphosphatase: CCU_14050.
  NAD+ <=> NADP+. ATP + NAD+ <=> ADP + NADP+ (R00104, EC 2.7.1.23). Catalysed by NAD+ kinase: CCU_06890.
  NAD+ <=> Nicotinamide. NAD+ + Histone N6-acetyl-L-lysine + H2O <=> Nicotinamide + Histone-L-lysine + O-Acetyl-ADP-ribose + H+ (R10633, EC 2.3.1.286). Catalysed by NAD-dependent protein deacetylase/lipoamidase: CCU_12910.
  NAD+ <=> Nicotinamide. NAD+ + Protein N6-acetyl-L-lysine + H2O <=> Nicotinamide + Protein lysine + O-Acetyl-ADP-ribose + H+ (R10634, EC 2.3.1.286). Catalysed by NAD-dependent protein deacetylase/lipoamidase: CCU_12910.
  dGDP <=> dGTP. dGTP + Pyruvate <=> dGDP + Phosphoenolpyruvate (R01858, EC 2.7.1.40). Catalysed by pyruvate kinase: CCU_11290.
  dGDP <=> dGMP. ATP + dGMP <=> ADP + dGDP (R02090, EC 2.7.4.8). Catalysed by guanylate kinase: CCU_24490.
  dCDP <=> dCMP. ATP + dCMP <=> ADP + dCDP (R01665, EC 2.7.4.25). Catalysed by CMP/dCMP kinase: CCU_26590.
  1,4-beta-D-Mannan <=> D-Mannose. 1,4-beta-D-Mannan + (n-1) H2O <=> n D-Mannose (R01332, EC 3.2.1.78). Catalysed by mannan endo-1,4-beta-mannosidase: CCU_02230, CCU_18770.
  L-Alanine <=> D-Alanine (R00401, EC 5.1.1.1). Catalysed by alanine racemase: CCU_01080, CCU_18600.
  Indole <=> L-Tryptophan. L-Serine + Indole <=> L-Tryptophan + H2O (R00674, EC 4.2.1.20). Catalysed by tryptophan synthase alpha chain: CCU_19180; tryptophan synthase beta chain: CCU_19190.
  Pyridoxamine phosphate <=> Pyridoxamine. ATP + Pyridoxamine <=> ADP + Pyridoxamine phosphate (R02493, EC 2.7.1.35). Catalysed by pyridoxine kinase: CCU_07560, CCU_07670.
  O-Phospho-L-serine <=> L-Cysteine. O-Phospho-L-serine + Hydrogen sulfide <=> L-Cysteine + Orthophosphate (R07274, EC 2.5.1.47). Catalysed by cysteine synthase: CCU_07160, CCU_13730, CCU_23190.
  dTTP <=> dTMP. dTTP + H2O <=> dTMP + Diphosphate (R11323, EC 3.6.1.-). Catalysed by nucleoside triphosphate pyrophosphatase: CCU_20310.
  Biotin <=> Biotinyl-5'-AMP. ATP + Biotin <=> Diphosphate + Biotinyl-5'-AMP (R01074, EC 6.3.4.15). Catalysed by BirA family transcriptional regulator, biotin operon repressor / biotin---[acetyl-CoA-carboxylase] ligase: CCU_02180.
  Biotinyl-5'-AMP <=> Holo-[carboxylase]. Biotinyl-5'-AMP + Apo-[carboxylase] <=> AMP + Holo-[carboxylase] (R05145, EC 6.3.4.15). Catalysed by BirA family transcriptional regulator, biotin operon repressor / biotin---[acetyl-CoA-carboxylase] ligase: CCU_02180.
  Starch <=> Dextrin. Starch <=> Dextrin + Maltose (R02112, EC 3.2.1.1, 3.2.1.133). Catalysed by alpha-amylase: CCU_03150; cyclomaltodextrinase / maltogenic alpha-amylase / neopullulanase: CCU_14330.
  Cyclomaltodextrin <=> Maltodextrin. Cyclomaltodextrin + H2O <=> Maltodextrin (R03122, EC 3.2.1.54). Catalysed by cyclomaltodextrinase / maltogenic alpha-amylase / neopullulanase: CCU_14330.
  Maltodextrin <=> Maltose. Maltodextrin + H2O <=> Maltose (R11262, EC 3.2.1.1, 3.2.1.133). Catalysed by alpha-amylase: CCU_03150; cyclomaltodextrinase / maltogenic alpha-amylase / neopullulanase: CCU_14330.
  Maltose <=> D-Glucose. Maltose + H2O <=> 2 D-Glucose (R00028, EC 3.2.1.20). Catalysed by alpha-glucosidase: CCU_09540, CCU_09660, CCU_21880.
  Maltose <=> D-Glucose. Amylose + n D-Glucose <=> n Maltose (R05196, EC 2.4.1.25). Catalysed by 4-alpha-glucanotransferase: CCU_20280.
  S-Adenosyl-L-homocysteine <=> S-Inosyl-L-homocysteine. S-Adenosyl-L-homocysteine + H2O <=> S-Inosyl-L-homocysteine + Ammonia (R00193, EC 3.5.4.28). Catalysed by 5-methylthioadenosine/S-adenosylhomocysteine deaminase: CCU_06210.
  Tetrahydrobiopterin <=> 7,8-Dihydrobiopterin. Tetrahydrobiopterin + NADP+ <=> 7,8-Dihydrobiopterin + NADPH + H+ (R11765, EC 1.5.1.3). Catalysed by dihydrofolate reductase: CCU_27850.
  Naringenin <=> Naringenin 7-O-beta-D-glucoside. Naringenin 7-O-beta-D-glucoside + H2O <=> Naringenin + beta-D-Glucose (R13081, EC 3.2.1.21). Catalysed by beta-glucosidase: CCU_13560.
  (S)-4-Hydroxymandelonitrile <=> Dhurrin. Dhurrin + H2O <=> (S)-4-Hydroxymandelonitrile + beta-D-Glucose (R10035, EC 3.2.1.21). Catalysed by beta-glucosidase: CCU_13560.
  Propanoate <=> Propanoyl-CoA. ATP + Propanoate + CoA <=> AMP + Diphosphate + Propanoyl-CoA (R00925, EC 6.2.1.1). Catalysed by acetyl-CoA synthetase: CCU_21250.
  Propanoate <=> Propanoyl-CoA. Acetyl-CoA + Propanoate <=> Acetate + Propanoyl-CoA (R00928, EC 2.8.3.1). Catalysed by propionate CoA-transferase: CCU_14540.
  D-Tagatose 6-phosphate <=> D-Tagatose 1,6-bisphosphate. D-Tagatose 6-phosphate + ATP <=> D-Tagatose 1,6-bisphosphate + ADP (R03236, EC 2.7.1.11). Catalysed by 6-phosphofructokinase 1: CCU_09480; ATP-dependent phosphofructokinase / diphosphate-dependent phosphofructokinase: CCU_02030, CCU_17580.
  D-Tagatose 6-phosphate <=> D-Tagatose 1,6-bisphosphate. CTP + D-Tagatose 6-phosphate <=> CDP + D-Tagatose 1,6-bisphosphate (R03237, EC 2.7.1.11). Catalysed by 6-phosphofructokinase 1: CCU_09480.
  D-Tagatose 6-phosphate <=> D-Tagatose 1,6-bisphosphate. UTP + D-Tagatose 6-phosphate <=> UDP + D-Tagatose 1,6-bisphosphate (R03238, EC 2.7.1.11). Catalysed by 6-phosphofructokinase 1: CCU_09480.
  D-Tagatose 6-phosphate <=> D-Tagatose 1,6-bisphosphate. ITP + D-Tagatose 6-phosphate <=> IDP + D-Tagatose 1,6-bisphosphate (R03239, EC 2.7.1.11). Catalysed by 6-phosphofructokinase 1: CCU_09480.
  3'-Phosphoadenylyl sulfate <=> Adenylyl sulfate. 3'-Phosphoadenylyl sulfate + H2O <=> Adenylyl sulfate + Orthophosphate (R00508, EC 3.1.3.7). Catalysed by bifunctional oligoribonuclease and PAP phosphatase NrnA: CCU_24890.
  UDP-L-arabinose <=> UDP-L-arabinofuranose (R09009, EC 5.4.99.9). Catalysed by UDP-galactopyranose mutase: CCU_21640.
  Arabinan <=> L-Arabinose. Arabinan + H2O <=> Arabinan + L-Arabinose (R01762, EC 3.2.1.55). Catalysed by alpha-L-arabinofuranosidase: CCU_06230.
  Lactose <=> alpha-D-Glucose + D-Galactose. Lactose + H2O <=> alpha-D-Glucose + D-Galactose (R01678, EC 3.2.1.23). Catalysed by beta-galactosidase: CCU_21440.
  Raffinose <=> Sucrose. Raffinose + H2O <=> D-Galactose + Sucrose (R01103, EC 3.2.1.22). Catalysed by alpha-galactosidase: CCU_08830, CCU_19870, CCU_22950, CCU_23620.
  Raffinose <=> Melibiose. Raffinose + H2O <=> Melibiose + D-Fructose (R02410, EC 3.2.1.26). Catalysed by beta-fructofuranosidase: CCU_07170, CCU_14190, CCU_17380.
  Melibiose <=> D-Glucose. Melibiose + H2O <=> D-Galactose + D-Glucose (R01101, EC 3.2.1.22). Catalysed by alpha-galactosidase: CCU_08830, CCU_19870, CCU_22950, CCU_23620.
  Stachyose <=> D-Gal alpha 1->6D-Gal alpha 1->6D-Glucose. Stachyose + H2O <=> D-Gal alpha 1->6D-Gal alpha 1->6D-Glucose + D-Fructose (R03635, EC 3.2.1.26). Catalysed by beta-fructofuranosidase: CCU_07170, CCU_14190, CCU_17380.
  D-Gal alpha 1->6D-Gal alpha 1->6D-Glucose <=> D-Galactose. D-Gal alpha 1->6D-Gal alpha 1->6D-Glucose + H2O <=> D-Galactose + Melibiose (R05549, EC 3.2.1.22). Catalysed by alpha-galactosidase: CCU_08830, CCU_19870, CCU_22950, CCU_23620.
  Raffinose <=> Stachyose. Stachyose + H2O <=> Raffinose + D-Galactose (R03634, EC 3.2.1.22). Catalysed by alpha-galactosidase: CCU_08830, CCU_19870, CCU_22950, CCU_23620.
  sn-Glycerol 3-phosphate <=> Glycerone phosphate. sn-Glycerol 3-phosphate + NAD+ <=> Glycerone phosphate + NADH + H+ (R00842, EC 1.1.1.94). Catalysed by glycerol-3-phosphate dehydrogenase (NAD(P)+): CCU_27340, CCU_27350.
  sn-Glycerol 3-phosphate <=> Glycerone phosphate. sn-Glycerol 3-phosphate + NADP+ <=> Glycerone phosphate + NADPH + H+ (R00844, EC 1.1.1.94). Catalysed by glycerol-3-phosphate dehydrogenase (NAD(P)+): CCU_27340, CCU_27350.
  sn-Glycerol 3-phosphate <=> 1-Acyl-sn-glycerol 3-phosphate. Acyl phosphate + sn-Glycerol 3-phosphate <=> 1-Acyl-sn-glycerol 3-phosphate + Orthophosphate (R12241, EC 2.3.1.275). Catalysed by acyl phosphate:glycerol-3-phosphate acyltransferase: CCU_27360.
  Diglucosyldiacylglycerol <=> Glycerophosphoglycoglycerolipid. Phosphatidylglycerol + Diglucosyldiacylglycerol <=> 1,2-Diacyl-sn-glycerol + Glycerophosphoglycoglycerolipid (R05081, EC 2.7.8.20). Catalysed by lipoteichoic acid synthase: CCU_22300, CCU_24420.
  alpha-Kojibiosyldiacylglycerol <=> Glycerophosphoglycoglycerolipid. Phosphatidylglycerol + alpha-Kojibiosyldiacylglycerol <=> 1,2-Diacyl-sn-glycerol + Glycerophosphoglycoglycerolipid (R10849, EC 2.7.8.20). Catalysed by lipoteichoic acid synthase: CCU_22300, CCU_24420.
  Ethylene glycol <=> Glycolaldehyde. Ethylene glycol + NAD+ <=> Glycolaldehyde + NADH + H+ (R01781, EC 1.1.1.77). Catalysed by lactaldehyde reductase: CCU_18150.
  Lactosylceramide <=> Globotriaosylceramide. H2O + Globotriaosylceramide <=> D-Galactose + Lactosylceramide (R05961, EC 3.2.1.22). Catalysed by alpha-galactosidase: CCU_08830, CCU_19870, CCU_22950, CCU_23620.
  CDP-diacylglycerol <=> Phosphatidylglycerophosphate. CDP-diacylglycerol + sn-Glycerol 3-phosphate <=> CMP + Phosphatidylglycerophosphate (R01801, EC 2.7.8.5). Catalysed by CDP-diacylglycerol---glycerol-3-phosphate 3-phosphatidyltransferase: CCU_25730.
  Phosphatidylglycerophosphate <=> Phosphatidylglycerol. Phosphatidylglycerophosphate + H2O <=> Phosphatidylglycerol + Orthophosphate (R02029, EC 3.1.3.27). Catalysed by phosphatidylglycerophosphatase: CCU_12080.
  Cardiolipin <=> Phosphatidylglycerol. 2 Phosphatidylglycerol <=> Cardiolipin + Glycerol (R07390, EC 2.7.8.-). Catalysed by cardiolipin synthase A/B: CCU_11580.
  D-Glucose 6-phosphate <=> D-Glucose. ATP + D-Glucose <=> ADP + D-Glucose 6-phosphate (R00299, EC 2.7.1.2). Catalysed by glucokinase: CCU_03010.
  D-Glucose 6-phosphate <=> D-Fructose 6-phosphate (R00771, EC 5.3.1.9). Catalysed by glucose-6-phosphate isomerase: CCU_20470.
  Lactosylceramide <=> Glucosylceramide. Lactosylceramide + H2O <=> Glucosylceramide + D-Galactose (R03355, EC 3.2.1.23). Catalysed by beta-galactosidase: CCU_21440.
  Cys-Gly <=> Glycine + L-Cysteine. Cys-Gly + H2O <=> L-Cysteine + Glycine (R00899, EC 3.4.13.-). Catalysed by dipeptidase D: CCU_19300.
  R-S-Cysteinylglycine <=> S-Substituted L-cysteine. R-S-Cysteinylglycine + H2O <=> S-Substituted L-cysteine + Glycine (R04951, EC 3.4.13.-). Catalysed by dipeptidase D: CCU_19300.
  L-Asparagine <=> L-Aspartate. ATP + L-Aspartate + L-Glutamine + H2O <=> AMP + Diphosphate + L-Asparagine + L-Glutamate (R00578, EC 6.3.5.4). Catalysed by asparagine synthase (glutamine-hydrolysing): CCU_27140.
  ITP <=> IMP. ITP + H2O <=> IMP + Diphosphate (R00720, EC 3.6.1.66). Catalysed by XTP/dITP diphosphohydrolase: CCU_17180.
  ADP-ribose <=> D-Ribose 5-phosphate. ADP-ribose + H2O <=> AMP + D-Ribose 5-phosphate (R01054, EC 3.6.1.13, 3.6.1.-). Catalysed by ADP-ribose diphosphatase: CCU_25580.
  O-Acetyl-L-homoserine <=> L-Homocysteine. O-Acetyl-L-homoserine + Hydrogen sulfide <=> L-Homocysteine + Acetate (R01287, EC 2.5.1.49). Catalysed by O-acetylhomoserine (thiol)-lyase: CCU_13740, CCU_23320, CCU_23650.
  Butanoylphosphate <=> Butanoic acid. ATP + Butanoic acid <=> ADP + Butanoylphosphate (R01688, EC 2.7.2.7). Catalysed by butyrate kinase: CCU_15910.
  (R)-S-Lactoylglutathione <=> (R)-Lactate. (R)-S-Lactoylglutathione + H2O <=> Glutathione + (R)-Lactate (R01736, EC 3.1.2.6). Catalysed by hydroxyacylglutathione hydrolase: CCU_18110.
  O-Acetyl-L-homoserine <=> L-Homoserine. Acetyl-CoA + L-Homoserine <=> CoA + O-Acetyl-L-homoserine (R01776, EC 2.3.1.31). Catalysed by homoserine O-succinyltransferase/O-acetyltransferase: CCU_06320.
  O-Acetyl-L-homoserine <=> L-Homocysteine. O-Acetyl-L-homoserine + Thiosulfate + Thioredoxin + H+ <=> L-Homocysteine + Sulfite + Thioredoxin disulfide + Acetate (R02026). Catalysed by O-acetylhomoserine (thiol)-lyase: CCU_13740, CCU_23320, CCU_23650.
  Propane-1,2-diol <=> (S)-Lactaldehyde. Propane-1,2-diol + NAD+ <=> (S)-Lactaldehyde + NADH + H+ (R02257, EC 1.1.1.77). Catalysed by lactaldehyde reductase: CCU_18150.
  Nicotinamide D-ribonucleotide <=> NAD+. NAD+ + H2O <=> AMP + Nicotinamide D-ribonucleotide (R00103, EC 3.6.1.22). Catalysed by NAD+ diphosphatase: CCU_14050.
  Nicotinamide D-ribonucleotide <=> NAD+. ATP + Nicotinamide D-ribonucleotide <=> Diphosphate + NAD+ (R00137, EC 2.7.7.1). Catalysed by HTH-type transcriptional regulator, transcriptional repressor of NAD biosynthesis genes: CCU_14120.
  Nicotinamide-beta-riboside <=> Nicotinamide D-ribonucleotide. ATP + Nicotinamide-beta-riboside <=> ADP + Nicotinamide D-ribonucleotide (R02324, EC 2.7.1.22). Catalysed by HTH-type transcriptional regulator, transcriptional repressor of NAD biosynthesis genes: CCU_14120.
  Deoxycytidine <=> Deoxyuridine. Deoxycytidine + H2O <=> Deoxyuridine + Ammonia (R02485, EC 3.5.4.5). Catalysed by cytidine deaminase: CCU_15530.
  Deoxyuridine <=> Uracil. Deoxyuridine + Orthophosphate <=> Uracil + 2-Deoxy-D-ribose 1-phosphate (R02484, EC 2.4.2.3). Catalysed by uridine phosphorylase: CCU_20730.
  (R)-S-Lactoylglutathione <=> Methylglyoxal. (R)-S-Lactoylglutathione <=> Glutathione + Methylglyoxal (R02530, EC 4.4.1.5). Catalysed by lactoylglutathione lyase: CCU_02160.
  beta-D-Fructose 6-phosphate <=> alpha-D-Glucose 6-phosphate. alpha-D-Glucose 6-phosphate <=> beta-D-Fructose 6-phosphate (R02740, EC 5.3.1.9). Catalysed by glucose-6-phosphate isomerase: CCU_20470.
  3-Oxoacyl-[acyl-carrier protein] <=> (3R)-3-Hydroxyacyl-[acyl-carrier protein]. (3R)-3-Hydroxyacyl-[acyl-carrier protein] + NADP+ <=> 3-Oxoacyl-[acyl-carrier protein] + NADPH + H+ (R02767, EC 1.1.1.100). Catalysed by 3-oxoacyl-[acyl-carrier protein] reductase: CCU_21980.
  UDP-N-acetylmuramoyl-L-alanine <=> UDP-N-acetylmuramoyl-L-alanyl-D-glutamate. ATP + UDP-N-acetylmuramoyl-L-alanine + D-Glutamate <=> ADP + Orthophosphate + UDP-N-acetylmuramoyl-L-alanyl-D-glutamate (R02783, EC 6.3.2.9). Catalysed by UDP-N-acetylmuramoylalanine--D-glutamate ligase: CCU_01130.
  UDP-N-acetylmuramoyl-L-alanyl-D-glutamate <=> UDP-N-acetylmuramoyl-L-alanyl-gamma-D-glutamyl-L-lysine. ATP + UDP-N-acetylmuramoyl-L-alanyl-D-glutamate + L-Lysine <=> ADP + Orthophosphate + UDP-N-acetylmuramoyl-L-alanyl-gamma-D-glutamyl-L-lysine (R02786, EC 6.3.2.7). Catalysed by UDP-N-acetylmuramoyl-L-alanyl-D-glutamate-L-lysine ligase: CCU_09610.
  UDP-N-acetylmuramoyl-L-alanyl-gamma-D-glutamyl-L-lysine <=> UDPMurNAc(oyl-L-Ala-D-gamma-Glu-L-Lys-D-Ala-D-Ala). ATP + UDP-N-acetylmuramoyl-L-alanyl-gamma-D-glutamyl-L-lysine + D-Alanyl-D-alanine <=> ADP + Orthophosphate + UDPMurNAc(oyl-L-Ala-D-gamma-Glu-L-Lys-D-Ala-D-Ala) (R04573, EC 6.3.2.10). Catalysed by UDP-N-acetylmuramoyl-tripeptide--D-alanyl-D-alanine ligase: CCU_11950.
  UDPMurNAc(oyl-L-Ala-D-gamma-Glu-L-Lys-D-Ala-D-Ala) <=> MurAc(oyl-L-Ala-D-gamma-Glu-L-Lys-D-Ala-D-Ala)-diphospho-undecaprenol. UDPMurNAc(oyl-L-Ala-D-gamma-Glu-L-Lys-D-Ala-D-Ala) + di-trans,poly-cis-Undecaprenyl phosphate <=> UMP + MurAc(oyl-L-Ala-D-gamma-Glu-L-Lys-D-Ala-D-Ala)-diphospho-undecaprenol (R05629, EC 2.7.8.13). Catalysed by phospho-N-acetylmuramoyl-pentapeptide-transferase: CCU_01140.
  MurAc(oyl-L-Ala-D-gamma-Glu-L-Lys-D-Ala-D-Ala)-diphospho-undecaprenol <=> Undecaprenyl-diphospho-N-acetylmuramoyl-(N-acetylglucosamine)-L-alanyl-gamma-D-glutamyl-L-lysyl-D-alanyl-D-alanine. MurAc(oyl-L-Ala-D-gamma-Glu-L-Lys-D-Ala-D-Ala)-diphospho-undecaprenol + UDP-N-acetyl-alpha-D-glucosamine <=> Undecaprenyl-diphospho-N-acetylmuramoyl-(N-acetylglucosamine)-L-alanyl-gamma-D-glutamyl-L-lysyl-D-alanyl-D-alanine + UDP (R05662, EC 2.4.1.227). Catalysed by UDP-N-acetylglucosamine--N-acetylmuramyl-(pentapeptide) pyrophosphoryl-undecaprenol N-acetylglucosamine transferase: CCU_20410.
  Undecaprenyl-diphospho-N-acetylmuramoyl-(N-acetylglucosamine)-L-alanyl-gamma-D-glutamyl-L-lysyl-D-alanyl-D-alanine <=> Undecaprenyl-diphospho-N-acetylmuramoyl-(N-acetylglucosamine)-L-alanyl-D-isoglutaminyl-L-lysyl-D-alanyl-D-alanine. ATP + Undecaprenyl-diphospho-N-acetylmuramoyl-(N-acetylglucosamine)-L-alanyl-gamma-D-glutamyl-L-lysyl-D-alanyl-D-alanine + Ammonia <=> ADP + Orthophosphate + Undecaprenyl-diphospho-N-acetylmuramoyl-(N-acetylglucosamine)-L-alanyl-D-isoglutaminyl-L-lysyl-D-alanyl-D-alanine (R05030, EC 6.3.5.13). Catalysed by lipid II isoglutaminyl synthase (glutamine-hydrolysing): CCU_08520; lipid II isoglutaminyl synthase (glutamine-hydrolysing): CCU_08510.
  XTP <=> Xanthosine 5'-phosphate. XTP + H2O <=> Xanthosine 5'-phosphate + Diphosphate (R02720, EC 3.6.1.66). Catalysed by XTP/dITP diphosphohydrolase: CCU_17180.
  Pantetheine <=> Pantetheine 4'-phosphate. ATP + Pantetheine <=> ADP + Pantetheine 4'-phosphate (R02971, EC 2.7.1.33). Catalysed by type III pantothenate kinase: CCU_02840.
  UDP-N-acetylmuramoyl-L-alanine <=> UDP-N-acetylmuramate. ATP + UDP-N-acetylmuramate + L-Alanine <=> ADP + Orthophosphate + UDP-N-acetylmuramoyl-L-alanine (R03193, EC 6.3.2.8). Catalysed by UDP-N-acetylmuramate--alanine ligase: CCU_21210.
  2-Carboxy-2,5-dihydro-5-oxofuran-2-acetate <=> 2-Oxo-2,3-dihydrofuran-5-acetate. 2-Carboxy-2,5-dihydro-5-oxofuran-2-acetate <=> 2-Oxo-2,3-dihydrofuran-5-acetate + CO2 (R03470, EC 4.1.1.44). Catalysed by 4-carboxymuconolactone decarboxylase: CCU_03840, CCU_04860.
  Butanal <=> 1-Butanol. Butanal + NADH + H+ <=> 1-Butanol + NAD+ (R03544, EC 1.1.1.-). Catalysed by butanol dehydrogenase: CCU_06130.
  Butanal <=> 1-Butanol. Butanal + NADPH + H+ <=> 1-Butanol + NADP+ (R03545, EC 1.1.1.-). Catalysed by butanol dehydrogenase: CCU_06130.
  Cyanate <=> Carbamate. Cyanate + H+ + HCO3- <=> CO2 + Carbamate (R03546, EC 4.2.1.104). Catalysed by cyanate lyase: CCU_07630.
  Carbamate <=> Carbamoyl phosphate. ATP + Carbamate <=> ADP + Carbamoyl phosphate (R01395, EC 6.3.5.5). Catalysed by carbamoyl-phosphate synthase large subunit: CCU_27910; carbamoyl-phosphate synthase small subunit: CCU_27920.
  D-Allose 6-phosphate <=> D-Allulose 6-phosphate (R09030, EC 5.3.1.6). Catalysed by ribose 5-phosphate isomerase B: CCU_17490.
  L-Selenocysteine <=> L-Alanine + Hydrogen selenide. L-Selenocysteine + Reduced acceptor <=> Hydrogen selenide + L-Alanine + Acceptor (R03599, EC 4.4.1.16). Catalysed by cysteine desulfurase / selenocysteine lyase: CCU_23110.
  Glutaminyl-tRNA <=> L-Glutamyl-tRNA(Gln). Glutaminyl-tRNA + L-Glutamate + Orthophosphate + ADP <=> L-Glutamyl-tRNA(Gln) + L-Glutamine + ATP + H2O (R03905, EC 6.3.5.7). Catalysed by aspartyl-tRNA(Asn)/glutamyl-tRNA(Gln) amidotransferase subunit C: CCU_02110.
  alpha-D-Galactosyl-(1->4)-beta-D-galactosyl-(1->4)-beta-D-glucosyl-(1<->1)-ceramide <=> Lactosylceramide. alpha-D-Galactosyl-(1->4)-beta-D-galactosyl-(1->4)-beta-D-glucosyl-(1<->1)-ceramide + H2O <=> D-Galactose + Lactosylceramide (R03618, EC 3.2.1.22). Catalysed by alpha-galactosidase: CCU_08830, CCU_19870, CCU_22950, CCU_23620.
  L-Selenocystathionine <=> Selenohomocysteine. L-Selenocystathionine + H2O <=> Selenohomocysteine + Ammonia + Pyruvate (R04941, EC 4.4.1.13). Catalysed by cysteine-S-conjugate beta-lyase: CCU_23510.
  Selenohomocysteine <=> L-Selenomethionine. Selenohomocysteine + 5-Methyltetrahydropteroyltri-L-glutamate <=> L-Selenomethionine + Tetrahydropteroyltri-L-glutamate (R09365, EC 2.1.1.13, 2.1.1.14). Catalysed by 5-methyltetrahydrofolate--homocysteine methyltransferase: CCU_26970; 5-methyltetrahydropteroyltriglutamate--homocysteine methyltransferase: CCU_21400.
  L-Selenomethionine <=> Selenomethionyl-tRNA(Met). ATP + L-Selenomethionine + tRNA(Met) <=> AMP + Diphosphate + Selenomethionyl-tRNA(Met) (R04773, EC 6.1.1.10). Catalysed by methionyl-tRNA synthetase: CCU_17890.
  Chloroacetic acid <=> Glycolate. Chloroacetic acid + H2O <=> Glycolate + Hydrochloric acid (R05287, EC 3.8.1.2). Catalysed by 2-haloacid dehalogenase: CCU_10900.
  Linamarin <=> Acetone cyanohydrin. Linamarin + H2O <=> Acetone cyanohydrin + beta-D-Glucose (R10040, EC 3.2.1.21). Catalysed by beta-glucosidase: CCU_13560.
  (S)-2-Aminobutanoate <=> 2-Oxobutanoate. (S)-2-Aminobutanoate + 2-Oxoglutarate <=> 2-Oxobutanoate + L-Glutamate (R10991, EC 2.6.1.42). Catalysed by branched-chain amino acid aminotransferase: CCU_05400.
  Acyl-[acyl-carrier protein] <=> Acyl phosphate. Acyl-[acyl-carrier protein] + Orthophosphate <=> Acyl phosphate + Acyl-carrier protein (R12240, EC 2.3.1.274). Catalysed by phosphate acyltransferase: CCU_26830.
  Daidzin <=> Daidzein. Daidzin + H2O <=> Daidzein + beta-D-Glucose (R13051, EC 3.2.1.21). Catalysed by beta-glucosidase: CCU_13560.
  Acyl-[acyl-carrier protein] + Malonyl-[acyl-carrier protein] <=> 3-Oxoacyl-[acyl-carrier protein] + CO2 + Acyl-carrier protein (R02768, EC 2.3.1.179). Catalysed by 3-oxoacyl-[acyl-carrier-protein] synthase II: CCU_20600, CCU_22020.

Other genes on the map:
  CCU_17480: Vacuolar (H+)-ATPase G subunit. [K02107]
  CCU_22160: ATP synthase F0 subcomplex A subunit [K02108]
  CCU_22170: ATP synthase F0 subcomplex C subunit [K02110]
  CCU_22230: ATP synthase F1 subcomplex epsilon subunit [K02114]
  CCU_17410: Archaeal/vacuolar-type H+-ATPase subunit B [K02118]
  CCU_17440: Archaeal/vacuolar-type H+-ATPase subunit C [K02119]
  CCU_17400: H(+)-transporting ATP synthase, vacuolar type, subunit D [K02120]
  CCU_17450: Archaeal/vacuolar-type H+-ATPase subunit E [K02121]
  CCU_17430: Archaeal/vacuolar-type H+-ATPase subunit F [K02122]
  CCU_17470: Archaeal/vacuolar-type H+-ATPase subunit I [K02123]
  CCU_17460: ATP synthase subunit C. [K02124]
  CCU_25930: Cell division protein FtsI/penicillin-binding protein 2 [K05364]
  CCU_26490: D-alanyl-D-alanine carboxypeptidase [K07258; EC 3.4.16.4]
  CCU_27250: D-alanyl-D-alanine carboxypeptidase [K07258; EC 3.4.16.4]
  CCU_01170: Cell division protein FtsI/penicillin-binding protein 2 [K08384]

Modules complete in this genome:
  Serine biosynthesis, glycerate-3P => serine (M00020)
  Cysteine biosynthesis, serine => cysteine (M00021)
  Tryptophan biosynthesis, chorismate => tryptophan (M00023)
  beta-Oxidation, acyl-CoA synthesis (M00086)
  C1-unit interconversion, prokaryotes (M00140)
  Citrate cycle, first carbon oxidation, oxaloacetate => 2-oxoglutarate (M00010)
  PRPP biosynthesis, ribose-5P => PRPP (M00005)
  Proline biosynthesis, glutamate => proline (M00015)
  Threonine biosynthesis, aspartate => homoserine => threonine (M00018)
  UDP-Gal biosynthesis, Gal => UDP-Gal (M00554)
  Leucine biosynthesis, 2-oxoisovalerate => 2-oxoisocaproate (M00432)
  Arginine biosynthesis, ornithine => arginine (M00844)
  Glycogen biosynthesis, glucose-1P => glycogen/starch (M00854)
  UDP-GlcNAc biosynthesis, prokaryotes, Fru-6P => UDP-GlcNAc (M00909)
  Pyridoxal phosphate biosynthesis, R5P + glyceraldehyde-3P + glutamine => pyridoxal-P (M00916)

Related pathways:
  Glycolysis / Gluconeogenesis; Citrate cycle (TCA cycle); Pentose phosphate pathway; Pentose and glucuronate interconversions; Fructose and mannose metabolism; Galactose metabolism; Fatty acid biosynthesis; Oxidative phosphorylation; Arginine biosynthesis; Purine metabolism; Pyrimidine metabolism; Alanine, aspartate and glutamate metabolism; Glycine, serine and threonine metabolism; Monobactam biosynthesis; Cysteine and methionine metabolism; Valine, leucine and isoleucine degradation; Valine, leucine and isoleucine biosynthesis; Lysine biosynthesis; Arginine and proline metabolism; Carbapenem biosynthesis; Histidine metabolism; Tyrosine metabolism; Phenylalanine metabolism; Benzoate degradation; Phenylalanine, tyrosine and tryptophan biosynthesis; Novobiocin biosynthesis; beta-Alanine metabolism; Selenocompound metabolism; Cyanoamino acid metabolism; D-Amino acid metabolism; Glutathione metabolism; Starch and sucrose metabolism; Other glycan degradation; Amino sugar and nucleotide sugar metabolism; Streptomycin biosynthesis; O-Antigen nucleotide sugar biosynthesis; Exopolysaccharide biosynthesis; Peptidoglycan biosynthesis; Teichoic acid biosynthesis; Glycerolipid metabolism; Glycerophospholipid metabolism; Arabinogalactan biosynthesis - Mycobacterium; Sphingolipid metabolism; Pyruvate metabolism; Glyoxylate and dicarboxylate metabolism; Propanoate metabolism; Butanoate metabolism; C5-Branched dibasic acid metabolism; One carbon pool by folate; Methane metabolism; Carbon fixation by Calvin cycle; Other carbon fixation pathways; Thiamine metabolism; Riboflavin metabolism; Vitamin B6 metabolism; Nicotinate and nicotinamide metabolism; Pantothenate and CoA biosynthesis; Biotin metabolism; Folate biosynthesis; Porphyrin metabolism; Terpenoid backbone biosynthesis; Nitrogen metabolism; Sulfur metabolism; Degradation of flavonoids; Biosynthesis of various plant secondary metabolites
